One subsystem of Genome-scale model of Yarrowia lipolytica W29 (yhong075-sketch/iyali26_gem), a genome-scale metabolic model of Yarrowia lipolytica: 32 reactions and 26 genes.

reaction | equation | compartment | EC | gene rule | PMID
Aminoacetone:oxygen oxidoreductase(deaminating)(flavin-containing) | H2O + oxygen + aminoacetone → ammonium + hydrogen peroxide + methylglyoxal + H+_p+1 | cytoplasm | 1.4.3.4, 1.4.3.21, 1.4.3.6 | YALI1_A16422g | -
aspartate-semialdehyde dehydrogenase | H+_p+1 + NADPH + 4-phospho-L-aspartate → phosphate + NADP(+)_C21H28N7O17P3 + L-aspartate 4-semialdehyde | cytoplasm | 1.2.1.11 | YALI1_D16809g | -
homoserine dehydrogenase (NADP) | H+_p+1 + NADPH + L-aspartate 4-semialdehyde → NADP(+)_C21H28N7O17P3 + L-homoserine | cytoplasm | 1.1.1.3 | YALI1_D01188g | -
L-allo-threonine dehydrogenase | NADP(+)_C21H28N7O17P3 + L-allothreonine ⇌ H+_p+1 + NADPH + L-2-amino-3-oxobutanoate | cytoplasm | 1.1.1.381 | YALI1_C09773g | -
phosphoserine phosphatase (L-serine) | H2O + 3-phospho-serine + 2 H+_p+1 → phosphate + L-serine | cytoplasm | 3.1.3.3 | YALI1_B26749g | -
cystathionine beta-synthase | L-homocysteine + L-serine → H2O + L-cystathionine | cytoplasm | 4.2.1.22 | COBRAProtein253 | -
cystathionine g-lyase | H2O + L-cystathionine → ammonium + 2-oxobutanoate + L-cysteine | cytoplasm | 4.4.1.1, 4.4.1.13 | YALI1_D00614g or YALI1_F08705g | -
glycine hydroxymethyltransferase | L-serine + THF ⇌ H2O + 5,10-methylenetetrahydrofolate + L-glycine | cytoplasm | 2.1.2.1 | YALI1_D28569g or YALI1_E19557g | -
L-Serine:glyoxylate aminotransferase | glyoxylate + L-serine ⇌ L-glycine + hydroxypyruvate | cytoplasm | 2.6.1.45, 2.6.1.44 | YALI1_E19852g | -
L-Serine:pyruvate aminotransferase | pyruvate + L-serine ⇌ L-alanine + hydroxypyruvate | cytoplasm | 2.6.1.51, 2.6.1.44 | YALI1_E19852g | -
glyoxylate/hydroxypyruvate reductase | hydroxypyruvate ⇌ Glycerate | cytoplasm | - | COBRAProtein996 | -
glycine:oxygen oxidoreductase;Aminoacetic acid:oxygen oxidoreductase | H2O + oxygen + L-glycine → ammonium + glyoxylate + hydrogen peroxide | cytoplasm | - | YALI1_F39058g | -
L-serine deaminase | L-serine → pyruvate + ammonium | cytoplasm | 4.3.1.19, 4.2.1.22, 4.3.1.15, 4.3.1.17, 4.2.3.1, 4.1.99.1, 4.2.1.13 | COBRAProtein470 | -
L-serine dehydrogenase | NADP(+)_C21H28N7O17P3 + L-serine → 2 H+_p+1 + NADPH + L-alpha-formylglycine | cytoplasm | 1.1.1.276 | YALI1_C09773g | -
phosphoserine transaminase | L-glutamate + 3-phospho-hydroxypyruvate + H+_p+1 → 2-oxoglutarate + 3-phospho-serine | cytoplasm | 2.6.1.52 | YALI1_F09598g | -
serine racemase | L-serine ⇌ D-serine | cytoplasm | 5.1.1.18, 5.1.1.1, 5.1.1.10 | YALI1_B25395g | -
glycine C-acetyltransferase | CoA + L-2-amino-3-oxobutanoate → acetyl-CoA + L-glycine | cytoplasm | 2.3.1.29, 2.3.1.37 | - | -
homoserine kinase | ATP + L-homoserine → ADP + O-phospho-L-homoserine | cytoplasm | 2.7.1.39 | YALI1_F17962g | -
threonine synthase | H2O + O-phospho-L-homoserine → phosphate + L-threonine | cytoplasm | 4.2.3.1 | YALI1_F30459g | -
L-threonine deaminase | L-threonine → ammonium + 2-oxobutanoate | cytoplasm | 4.3.1.19, 4.3.1.17 | COBRAProtein470 | -
threonine aldolase | L-threonine → acetaldehyde + L-glycine | cytoplasm | 4.1.2.5, 2.1.2.1, 4.1.2.48 | COBRAProtein461 | -
aspartate kinase | ATP + L-aspartate → ADP + 4-phospho-L-aspartate | cytoplasm | 2.7.2.4 | YALI1_D14532g | -
glycine hydroxymethyltransferase | THF + L-serine → H2O + 5,10-methylenetetrahydrofolate + L-glycine | mitochondria | 2.1.2.1 | YALI1_D28569g or YALI1_E19557g | -
glycine-cleavage complex (lipoamide) | L-glycine + lipoamide → CO2 + S(8)-aminomethyldihydrolipoamide | mitochondria | 1.8.1.4, 2.1.2.10 | COBRAProtein387 and YALI1_F04082g and YALI1_D26360g and COBRAProtein385 | -
glycine-cleavage system (lipoamide) | THF + S(8)-aminomethyldihydrolipoamide → 5,10-methylenetetrahydrofolate + ammonium + dihydrolipoamide | mitochondria | 1.8.1.4, 2.1.2.10 | COBRAProtein387 and YALI1_F04082g and YALI1_D26360g and COBRAProtein385 | -
glycine-cleavage complex (lipoamide) | NAD + dihydrolipoamide → NADH + lipoamide | mitochondria | 1.8.1.4, 2.1.2.10 | COBRAProtein387 and YALI1_F04082g and YALI1_D26360g and COBRAProtein385 | -
glycine-cleavage complex (lipoylprotein) | H+_p+1 + L-glycine + lipoylprotein → CO2 + S(8)-aminomethyldihydrolipoylprotein | mitochondria | 1.4.4.2 | COBRAProtein385 | -
glycine-cleavage complex (lipoylprotein) | THF + S(8)-aminomethyldihydrolipoylprotein → 5,10-methylenetetrahydrofolate + ammonium + dihydrolipoylprotein | mitochondria | 2.1.2.10 | YALI1_F04082g | -
glycine-cleavage complex (lipoylprotein) | NAD + dihydrolipoylprotein → H+_p+1 + NADH + lipoylprotein | mitochondria | 1.8.1.4 | YALI1_D26360g | -
L-allo-threonine aldolase | L-allothreonine → acetaldehyde + L-glycine | cytoplasm | 4.1.2.5, 2.1.2.1, 4.1.2.48, 4.1.2.49 | COBRAProtein461 | -
L-threonine deaminase | L-threonine → 2-oxobutanoate + ammonium | mitochondria | 4.3.1.19 | YALI1_D03047g | -
phosphoglycerate dehydrogenase | NAD + 3-phosphoglycerate → NADH + 3-phospho-hydroxypyruvate | cytoplasm | 1.1.1.95, 1.1.1.399 | YALI1_F13505g | -

Genes: YALI1_A16422g, YALI1_D14532g, YALI1_D16809g, COBRAProtein253, YALI1_D00614g, YALI1_F08705g, YALI1_D28569g, YALI1_E19557g, COBRAProtein387, YALI1_F04082g, YALI1_D26360g, COBRAProtein385, YALI1_D01188g, YALI1_F17962g, COBRAProtein461, YALI1_C09773g, COBRAProtein470, YALI1_D03047g, YALI1_F13505g, YALI1_B26749g, YALI1_F09598g, YALI1_F30459g, YALI1_E19852g, YALI1_B25395g, COBRAProtein996, YALI1_F39058g

Subsystem: Glycine, serine and threonine metabolism